SRR22360830_bin.22 (ParkinsonLab/Chicken_microbiome): L-lactaldehyde degradation (anaerobic)
Organism: an organism or community that the file does not name
4 reactions and 1 gene.
The model file names no subsystems; reactions are grouped by the subsystem or pathway that their identifiers have in BiGG, VMH, KEGG or MetaCyc, so a group may be only a fragment of its pathway.

- NAD + 1,2-Ethanediol <-> H+ + NADH + Glycolaldehyde in the cytosol. 1,2-Ethanediol:NAD+ oxidoreductase (EC 1.1.1.77), encoded by k141_3613_2393_1254.
- NAD + 1,2-Propanediol <-> H+ + NADH + L-Lactaldehyde in the cytosol. Propane-1,2-diol:NAD+ oxidoreductase (EC 1.1.1.77), encoded by k141_3613_2393_1254.
- NAD + (2S)-propane-1,2-diol <-> H+ + NADH + L-Lactaldehyde in the cytosol. (S)-Propane-1,2-diol:NAD+ oxidoreductase (EC 1.1.1.77), encoded by k141_3613_2393_1254.
- NAD + (R)-1,2-Propanediol <-> H+ + NADH + D-Lactaldehyde in the cytosol. (R)-Propane-1,2-diol:NAD+ oxidoreductase (EC 1.1.1.77), encoded by k141_3613_2393_1254.